One subsystem of AGORA2 Salmonella enterica subsp enterica serovar Newport str CVM 21538, a genome-scale metabolic model of Salmonella enterica subsp enterica serovar Newport str CVM 21538, version 2.01: 131 reactions and 12 genes.

1. 2-methylpropionyl-ACPmalonyl-[acyl-carrier-protein] C-acyltransferase (decarboxylating), EC 2.3.1.41
   2-methylpropionyl-ACP,isobutyryl-ACP + H+ + Malonyl-[acyl-carrier protein] → 4-methyl-3-oxo-pentanoyl-ACP + acyl carrier protein + CO2  (cytosol)
   Genes: SEEN538_RS13730 and SEEN538_RS13750

2. 4-methyl-3-oxo-pentanoyl-ACPNADP+ oxidoreductase, EC 1.1.1.100
   4-methyl-3-oxo-pentanoyl-ACP + H+ + NADPH ⇌ 4-methyl-3-hydroxy-pentanoyl-ACP + NADP+  (cytosol)
   Genes: SEEN538_RS13740

3. 3-methylbutanoyl-ACPmalonyl-[acyl-carrier-protein] C-acyltransferase (decarboxylating), EC 2.3.1.41
   3-methylbutanoyl-ACP,isovaleryl-ACP + H+ + Malonyl-[acyl-carrier protein] → 5-methyl-3-oxo-hexanoyl-ACP + acyl carrier protein + CO2  (cytosol)
   Genes: SEEN538_RS13730 and SEEN538_RS13750

4. 5-methyl-3-oxo-hexanoyl-ACPNADP+ oxidoreductase, EC 1.1.1.100
   5-methyl-3-oxo-hexanoyl-ACP + H+ + NADPH ⇌ 5-methyl-3-hydroxy-hexanoyl-ACP + NADP+  (cytosol)
   Genes: SEEN538_RS13740

5. 5-methyl-3-hydroxy-hexanoyl-ACP hydro-lyase, EC 4.2.1.59
   5-methyl-3-hydroxy-hexanoyl-ACP → 5-methyl-trans-hex-2-enoyl-ACP + H2O  (cytosol)

6. 5-methyl-trans-hex-2-enoyl-ACPNAD+ oxidoreductase (A-specific), EC 1.3.1.9
   5-methyl-trans-hex-2-enoyl-ACP + H+ + NADH → 5-methyl-hexanoyl-ACP + NAD+  (cytosol)
   Genes: SEEN538_RS11030

7. 5-methyl-hexanoyl-ACPmalonyl-[acyl-carrier-protein] C-acyltransferase (decarboxylating), EC 2.3.1.41
   5-methyl-hexanoyl-ACP + H+ + Malonyl-[acyl-carrier protein] → 7-methyl-3-oxo-octanoyl-ACP + acyl carrier protein + CO2  (cytosol)
   Genes: SEEN538_RS13730 and SEEN538_RS13750

8. 7-methyl-3-oxo-octanoyl-ACPNADP+ oxidoreductase, EC 1.1.1.100
   7-methyl-3-oxo-octanoyl-ACP + H+ + NADPH ⇌ 7-methyl-3-hydroxy-octanoyl-ACP + NADP+  (cytosol)
   Genes: SEEN538_RS13740

9. 7-methyl-3-hydroxy-octanoyl-ACP hydro-lyase, EC 4.2.1.59
   7-methyl-3-hydroxy-octanoyl-ACP → 7-methyl-trans-oct-2-enoyl-ACP + H2O  (cytosol)

10. 7-methyl-trans-oct-2-enoyl-ACPNAD+ oxidoreductase (A-specific), EC 1.3.1.9
   7-methyl-trans-oct-2-enoyl-ACP + H+ + NADH → 7-methyl-octanoyl-ACP + NAD+  (cytosol)
   Genes: SEEN538_RS11030

11. 7-methyl-octanoyl-ACPmalonyl-[acyl-carrier-protein] C-acyltransferase (decarboxylating), EC 2.3.1.41
   7-methyl-octanoyl-ACP + H+ + Malonyl-[acyl-carrier protein] → 9-methyl-3-oxo-decanoyl-ACP + acyl carrier protein + CO2  (cytosol)
   Genes: SEEN538_RS13730 and SEEN538_RS13750

12. 9-methyl-3-oxo-decanoyl-ACPNADP+ oxidoreductase, EC 1.1.1.100
   9-methyl-3-oxo-decanoyl-ACP + H+ + NADPH ⇌ 9-methyl-3-hydroxy-decanoyl-ACP + NADP+  (cytosol)
   Genes: SEEN538_RS13740

13. 9-methyl-3-hydroxy-decanoyl-ACP hydro-lyase, EC 4.2.1.59
   9-methyl-3-hydroxy-decanoyl-ACP → 9-methyl-trans-dec-2-enoyl-ACP + H2O  (cytosol)

14. 9-methyl-trans-dec-2-enoyl-ACPNAD+ oxidoreductase (A-specific), EC 1.3.1.9
   9-methyl-trans-dec-2-enoyl-ACP + H+ + NADH → 9-methyl-decanoyl-ACP + NAD+  (cytosol)
   Genes: SEEN538_RS11030

15. 9-methyl-decanoyl-ACPmalonyl-[acyl-carrier-protein] C-acyltransferase (decarboxylating), EC 2.3.1.41
   9-methyl-decanoyl-ACP + H+ + Malonyl-[acyl-carrier protein] → 11-methyl-3-oxo-dodecanoyl-ACP + acyl carrier protein + CO2  (cytosol)
   Genes: SEEN538_RS13730 and SEEN538_RS13750

16. 11-methyl-3-oxo-dodecanoyl-ACPNADP+ oxidoreductase, EC 1.1.1.100
   11-methyl-3-oxo-dodecanoyl-ACP + H+ + NADPH ⇌ 11-methyl-3-hydroxy-dodecanoyl-ACP + NADP+  (cytosol)
   Genes: SEEN538_RS13740

17. 11-methyl-3-hydroxy-dodecanoyl-ACP hydro-lyase, EC 4.2.1.59
   11-methyl-3-hydroxy-dodecanoyl-ACP → 11-methyl-trans-dodec-2-enoyl-ACP + H2O  (cytosol)

18. 11-methyl-trans-dodec-2-enoyl-ACPNAD+ oxidoreductase (A-specific), EC 1.3.1.9
   11-methyl-trans-dodec-2-enoyl-ACP + H+ + NADH → 11-methyl-dodecanoyl-ACP + NAD+  (cytosol)
   Genes: SEEN538_RS11030

19. 11-methyl-dodecanoyl-ACPmalonyl-[acyl-carrier-protein] C-acyltransferase (decarboxylating), EC 2.3.1.41
   11-methyl-dodecanoyl-ACP + H+ + Malonyl-[acyl-carrier protein] → 13-methyl-3-oxo-tetra-decanoyl-ACP + acyl carrier protein + CO2  (cytosol)
   Genes: SEEN538_RS13730 and SEEN538_RS13750

20. 13-methyl-3-oxo-tetra-decanoyl-ACPNADP+ oxidoreductase, EC 1.1.1.100
   13-methyl-3-oxo-tetra-decanoyl-ACP + H+ + NADPH ⇌ 13-methyl-3-hydroxy-tetra-decanoyl-ACP + NADP+  (cytosol)
   Genes: SEEN538_RS13740

21. 13-methyl-3-hydroxy-tetra-decanoyl-ACP hydro-lyase, EC 4.2.1.59
   13-methyl-3-hydroxy-tetra-decanoyl-ACP → 13-methyl-trans-tetra-dec-2-enoyl-ACP + H2O  (cytosol)

22. 13-methyl-trans-tetra-dec-2-enoyl-ACPNAD+ oxidoreductase (A-specific), EC 1.3.1.9
   13-methyl-trans-tetra-dec-2-enoyl-ACP + H+ + NADH → 13-methyl-tetra-decanoyl-ACP + NAD+  (cytosol)
   Genes: SEEN538_RS11030

23. 13-methyl-tetra-decanoyl-ACPmalonyl-[acyl-carrier-protein] C-acyltransferase (decarboxylating), EC 2.3.1.41
   13-methyl-tetra-decanoyl-ACP + H+ + Malonyl-[acyl-carrier protein] → 15-methyl-3-oxo-hexa-decanoyl-ACP + acyl carrier protein + CO2  (cytosol)
   Genes: SEEN538_RS13750 and SEEN538_RS13730

24. 15-methyl-3-oxo-hexa-decanoyl-ACPNADP+ oxidoreductase, EC 1.1.1.100
   15-methyl-3-oxo-hexa-decanoyl-ACP + H+ + NADPH ⇌ 15-methyl-3-hydroxy-hexa-decanoyl-ACP + NADP+  (cytosol)
   Genes: SEEN538_RS13740

25. 15-methyl-3-hydroxy-hexa-decanoyl-ACP hydro-lyase, EC 4.2.1.59
   15-methyl-3-hydroxy-hexa-decanoyl-ACP → 15-methyl-trans-hexa-dec-2-enoyl-ACP + H2O  (cytosol)

26. 15-methyl-trans-hexa-dec-2-enoyl-ACPNAD+ oxidoreductase (A-specific), EC 1.3.1.9
   15-methyl-trans-hexa-dec-2-enoyl-ACP + H+ + NADH → 15-methyl-hexa-decanoyl-ACP + NAD+  (cytosol)
   Genes: SEEN538_RS11030

27. 4-methyl-3-oxo-hexanoyl-ACPmalonyl-[acyl-carrier-protein] C-acyltransferase (decarboxylating), EC 2.3.1.41
   2-methylbutanoyl-ACP,2-methylbutyryl-ACP + H+ + Malonyl-[acyl-carrier protein] → 4-methyl-3-oxo-hexanoyl-ACP + acyl carrier protein + CO2  (cytosol)
   Genes: SEEN538_RS13730 and SEEN538_RS13750

28. 4-methyl-3-oxo-hexanoyl-ACPNADP+ oxidoreductase, EC 1.1.1.100
   4-methyl-3-oxo-hexanoyl-ACP + H+ + NADPH ⇌ 4-methyl-3-hydroxy-hexanoyl-ACP + NADP+  (cytosol)
   Genes: SEEN538_RS13740

29. 4-methyl-3-hydroxy-hexanoyl-ACP hydro-lyase, EC 4.2.1.59
   4-methyl-3-hydroxy-hexanoyl-ACP → 4-methyl-trans-hex-2-enoyl-ACP + H2O  (cytosol)

30. 4-methyl-trans-hex-2-enoyl-ACPNAD+ oxidoreductase (A-specific), EC 1.3.1.9
   4-methyl-trans-hex-2-enoyl-ACP + H+ + NADH → 4-methyl-hexanoyl-ACP + NAD+  (cytosol)
   Genes: SEEN538_RS11030

31. 4-methyl-hexanoyl-ACPmalonyl-[acyl-carrier-protein] C-acyltransferase (decarboxylating), EC 2.3.1.41
   4-methyl-hexanoyl-ACP + H+ + Malonyl-[acyl-carrier protein] → 6-methyl-3-oxo-octanoyl-ACP + acyl carrier protein + CO2  (cytosol)
   Genes: SEEN538_RS13730 and SEEN538_RS13750

32. 6-methyl-3-oxo-octanoyl-ACPNADP+ oxidoreductase, EC 1.1.1.100
   6-methyl-3-oxo-octanoyl-ACP + H+ + NADPH ⇌ 6-methyl-3-hydroxy-octanoyl-ACP + NADP+  (cytosol)
   Genes: SEEN538_RS13740

33. 6-methyl-3-hydroxy-octanoyl-ACP hydro-lyase, EC 4.2.1.59
   6-methyl-3-hydroxy-octanoyl-ACP → 6-methyl-trans-oct-2-enoyl-ACP + H2O  (cytosol)

34. 6-methyl-trans-oct-2-enoyl-ACPNAD+ oxidoreductase (A-specific), EC 1.3.1.9
   6-methyl-trans-oct-2-enoyl-ACP + H+ + NADH → 6-methyl-octanoyl-ACP + NAD+  (cytosol)
   Genes: SEEN538_RS11030

35. 6-methyl-octanoyl-ACPmalonyl-[acyl-carrier-protein] C-acyltransferase (decarboxylating), EC 2.3.1.41
   6-methyl-octanoyl-ACP + H+ + Malonyl-[acyl-carrier protein] → 8-methyl-3-oxo-decanoyl-ACP + acyl carrier protein + CO2  (cytosol)
   Genes: SEEN538_RS13730 and SEEN538_RS13750

36. 8-methyl-3-oxo-decanoyl-ACPNADP+ oxidoreductase, EC 1.1.1.100
   8-methyl-3-oxo-decanoyl-ACP + H+ + NADPH ⇌ 8-methyl-3-hydroxy-decanoyl-ACP + NADP+  (cytosol)
   Genes: SEEN538_RS13740

37. 8-methyl-3-hydroxy-decanoyl-ACP hydro-lyase, EC 4.2.1.59
   8-methyl-3-hydroxy-decanoyl-ACP → 8-methyl-trans-dec-2-enoyl-ACP + H2O  (cytosol)

38. 8-methyl-trans-dec-2-enoyl-ACPNAD+ oxidoreductase (A-specific), EC 1.3.1.9
   8-methyl-trans-dec-2-enoyl-ACP + H+ + NADH → 8-methyl-decanoyl-ACP + NAD+  (cytosol)
   Genes: SEEN538_RS11030

39. 8-methyl-decanoyl-ACPmalonyl-[acyl-carrier-protein] C-acyltransferase (decarboxylating), EC 2.3.1.41
   8-methyl-decanoyl-ACP + H+ + Malonyl-[acyl-carrier protein] → 10-methyl-3-oxo-dodecanoyl-ACP + acyl carrier protein + CO2  (cytosol)
   Genes: SEEN538_RS13750 and SEEN538_RS13730

40. 10-methyl-3-oxo-dodecanoyl-ACPNADP+ oxidoreductase, EC 1.1.1.100
   10-methyl-3-oxo-dodecanoyl-ACP + H+ + NADPH ⇌ 10-methyl-3-hydroxy-dodecanoyl-ACP + NADP+  (cytosol)
   Genes: SEEN538_RS13740

41. 10-methyl-3-hydroxy-dodecanoyl-ACP hydro-lyase, EC 4.2.1.59
   10-methyl-3-hydroxy-dodecanoyl-ACP → 10-methyl-trans-dodec-2-enoyl-ACP + H2O  (cytosol)

42. 10-methyl-trans-dodec-2-enoyl-ACPNAD+ oxidoreductase (A-specific), EC 1.3.1.9
   10-methyl-trans-dodec-2-enoyl-ACP + H+ + NADH → 10-methyl-dodecanoyl-ACP + NAD+  (cytosol)
   Genes: SEEN538_RS11030

43. 10-methyl-dodecanoyl-ACPmalonyl-[acyl-carrier-protein] C-acyltransferase (decarboxylating), EC 2.3.1.41
   10-methyl-dodecanoyl-ACP + H+ + Malonyl-[acyl-carrier protein] → 12-methyl-3-oxo-tetra-decanoyl-ACP + acyl carrier protein + CO2  (cytosol)
   Genes: SEEN538_RS13750 and SEEN538_RS13730

44. 12-methyl-3-oxo-tetra-decanoyl-ACPNADP+ oxidoreductase, EC 1.1.1.100
   12-methyl-3-oxo-tetra-decanoyl-ACP + H+ + NADPH ⇌ 12-methyl-3-hydroxy-tetra-decanoyl-ACP + NADP+  (cytosol)
   Genes: SEEN538_RS13740

45. 12-methyl-3-hydroxy-tetra-decanoyl-ACP hydro-lyase, EC 4.2.1.59
   12-methyl-3-hydroxy-tetra-decanoyl-ACP → 12-methyl-trans-tetra-dec-2-enoyl-ACP + H2O  (cytosol)

46. 12-methyl-trans-tetra-dec-2-enoyl-ACPNAD+ oxidoreductase (A-specific), EC 1.3.1.9
   12-methyl-trans-tetra-dec-2-enoyl-ACP + H+ + NADH → 12-methyl-tetra-decanoyl-ACP + NAD+  (cytosol)
   Genes: SEEN538_RS11030

47. 12-methyl-tetra-decanoyl-ACPmalonyl-[acyl-carrier-protein] C-acyltransferase (decarboxylating), EC 2.3.1.41
   12-methyl-tetra-decanoyl-ACP + H+ + Malonyl-[acyl-carrier protein] → 14-methyl-3-oxo-hexa-decanoyl-ACP + acyl carrier protein + CO2  (cytosol)
   Genes: SEEN538_RS13730 and SEEN538_RS13750

48. 14-methyl-3-oxo-hexa-decanoyl-ACPNADP+ oxidoreductase, EC 1.1.1.100
   14-methyl-3-oxo-hexa-decanoyl-ACP + H+ + NADPH ⇌ 14-methyl-3-hydroxy-hexa-decanoyl-ACP + NADP+  (cytosol)
   Genes: SEEN538_RS13740

49. 14-methyl-3-hydroxy-hexa-decanoyl-ACP hydro-lyase, EC 4.2.1.59
   14-methyl-3-hydroxy-hexa-decanoyl-ACP → 14-methyl-trans-hexa-dec-2-enoyl-ACP + H2O  (cytosol)

50. 14-methyl-trans-hexa-dec-2-enoyl-ACPNAD+ oxidoreductase (A-specific), EC 1.3.1.9
   14-methyl-trans-hexa-dec-2-enoyl-ACP + H+ + NADH → 14-methyl-hexa-decanoyl-ACP + NAD+  (cytosol)
   Genes: SEEN538_RS11030

51. 10-methyl-trans-undec-2-enoyl-ACPNAD+ oxidoreductase (A-specific), EC 1.3.1.9
   10-methyl-trans-undec-2-enoyl-ACP + H+ + NADH → 10-methyl-undecanoyl-ACP + NAD+  (cytosol)
   Genes: SEEN538_RS11030

52. 10-methyl-undecanoyl-ACPmalonyl-[acyl-carrier-protein] C-acyltransferase (decarboxylating), EC 2.3.1.41
   10-methyl-undecanoyl-ACP + H+ + Malonyl-[acyl-carrier protein] → 12-methyl-3-oxo-tridecanoyl-ACP + acyl carrier protein + CO2  (cytosol)
   Genes: SEEN538_RS13750 and SEEN538_RS13730

53. 12-methyl-3-oxo-tridecanoyl-ACPNADP+ oxidoreductase, EC 1.1.1.100
   12-methyl-3-oxo-tridecanoyl-ACP + H+ + NADPH ⇌ 12-methyl-3-hydroxy-tridecanoyl-ACP + NADP+  (cytosol)
   Genes: SEEN538_RS13740

54. 12-methyl-trans-tridec-2-enoyl-ACPNAD+ oxidoreductase (A-specific), EC 1.3.1.9
   12-methyl-trans-tridec-2-enoyl-ACP + H+ + NADH → 12-methyl-tridecanoyl-ACP + NAD+  (cytosol)
   Genes: SEEN538_RS11030

55. 12-methyl-tridecanoyl-ACPmalonyl-[acyl-carrier-protein] C-acyltransferase (decarboxylating), EC 2.3.1.41
   12-methyl-tridecanoyl-ACP + H+ + Malonyl-[acyl-carrier protein] → 14-methyl-3-oxo-pentadecanoyl-ACP + acyl carrier protein + CO2  (cytosol)
   Genes: SEEN538_RS13750 and SEEN538_RS13730

56. 14-methyl-3-oxo-pentadecanoyl-ACPNADP+ oxidoreductase, EC 1.1.1.100
   14-methyl-3-oxo-pentadecanoyl-ACP + H+ + NADPH ⇌ 14-methyl-3-hydroxy-pentadecanoyl-ACP + NADP+  (cytosol)
   Genes: SEEN538_RS13740

57. 14-methyl-trans-pentadec-2-enoyl-ACPNAD+ oxidoreductase (A-specific), EC 1.3.1.9
   14-methyl-trans-pentadec-2-enoyl-ACP + H+ + NADH → 14-methyl-pentadecanoyl-ACP + NAD+  (cytosol)
   Genes: SEEN538_RS11030

58. 4-methyl-trans-pent-2-enoyl-ACPNAD+ oxidoreductase (A-specific), EC 1.3.1.9
   4-methyl-trans-pent-2-enoyl-ACP + H+ + NADH → 4-methyl-pentanoyl-ACP + NAD+  (cytosol)
   Genes: SEEN538_RS11030

59. 4-methyl-pentanoyl-ACPmalonyl-[acyl-carrier-protein] C-acyltransferase (decarboxylating), EC 2.3.1.41
   4-methyl-pentanoyl-ACP + H+ + Malonyl-[acyl-carrier protein] → 6-methyl-3-oxo-heptanoyl-ACP + acyl carrier protein + CO2  (cytosol)
   Genes: SEEN538_RS13750 and SEEN538_RS13730

60. 6-methyl-3-oxo-heptanoyl-ACPNADP+ oxidoreductase, EC 1.1.1.100
   6-methyl-3-oxo-heptanoyl-ACP + H+ + NADPH ⇌ 6-methyl-3-hydroxy-heptanoyl-ACP + NADP+  (cytosol)
   Genes: SEEN538_RS13740

61. 6-methyl-trans-hept-2-enoyl-ACPNAD+ oxidoreductase (A-specific), EC 1.3.1.9
   6-methyl-trans-hept-2-enoyl-ACP + H+ + NADH → 6-methyl-heptanoyl-ACP + NAD+  (cytosol)
   Genes: SEEN538_RS11030

62. 6-methyl-heptanoyl-ACPmalonyl-[acyl-carrier-protein] C-acyltransferase (decarboxylating), EC 2.3.1.41
   6-methyl-heptanoyl-ACP + H+ + Malonyl-[acyl-carrier protein] → 8-methyl-3-oxo-nonanoyl-ACP + acyl carrier protein + CO2  (cytosol)
   Genes: SEEN538_RS13730 and SEEN538_RS13750

63. 8-methyl-3-oxo-nonanoyl-ACPNADP+ oxidoreductase, EC 1.1.1.100
   8-methyl-3-oxo-nonanoyl-ACP + H+ + NADPH ⇌ 8-methyl-3-hydroxy-nonanoyl-ACP + NADP+  (cytosol)
   Genes: SEEN538_RS13740

64. 8-methyl-trans-non-2-enoyl-ACPNAD+ oxidoreductase (A-specific), EC 1.3.1.9
   8-methyl-trans-non-2-enoyl-ACP + H+ + NADH → 8-methyl-nonanoyl-ACP + NAD+  (cytosol)
   Genes: SEEN538_RS11030

65. 8-methyl-nonanoyl-ACPmalonyl-[acyl-carrier-protein] C-acyltransferase (decarboxylating), EC 2.3.1.41
   8-methyl-nonanoyl-ACP + H+ + Malonyl-[acyl-carrier protein] → 10-methyl-3-oxo-undecanoyl-ACP + acyl carrier protein + CO2  (cytosol)
   Genes: SEEN538_RS13730 and SEEN538_RS13750

66. 10-methyl-3-oxo-undecanoyl-ACPNADP+ oxidoreductase, EC 1.1.1.100
   10-methyl-3-oxo-undecanoyl-ACP + H+ + NADPH ⇌ 10-methyl-3-hydroxy-undecanoyl-ACP + NADP+  (cytosol)
   Genes: SEEN538_RS13740

67. 3-hydroxyacyl-CoA dehydratase (3-hydroxyisobutyryl-CoA), EC 4.2.1.17
   2-Methylprop-2-enoyl-CoA + H2O → (S)-3-Hydroxyisobutyryl-CoA  (cytosol)
   Genes: SEEN538_RS23685 or SEEN538_RS07285

68. 2-Methylprop-2-enoyl-CoA (2-Methylbut-2-enoyl-CoA), EC 4.2.1.17
   2-methylcrotonoyl-CoA(4-) + H2O ⇌ (2S,3S)-3-hydroxy-2-methylbutanoyl-CoA(4-)  (cytosol)
   Genes: SEEN538_RS07285 or SEEN538_RS23685

69. 3-hydroxyacyl-CoA dehydrogenase (2-Methylacetoacetyl-CoA), EC 1.1.1.35
   (2S,3S)-3-hydroxy-2-methylbutanoyl-CoA(4-) + NAD+ ⇌ 2-methylacetoacetyl-CoA(4-) + H+ + NADH  (cytosol)
   Genes: ((SEEN538_RS23685 or SEEN538_RS07285) and unknown gene) or (SEEN538_RS07285 or SEEN538_RS23685)

70. Fatty-Acid- Coenzyme A Ligase (Tetradecanoate), EC 6.2.1.3
   ATP + CoA + tetradecanoate (n-C14:0) → AMP + Diphosphate + Tetradecanoyl-CoA (n-C14:0CoA)  (cytosol)
   Genes: WP_000758418.1 or SEEN538_RS10370

71. C160 Fatty Acid Activation, EC 6.2.1.3
   ATP + CoA + Hexadecanoate (n-C16:0) → AMP + Palmitoyl-CoA (n-C16:0CoA) + Diphosphate  (cytosol)
   Genes: WP_000758418.1 or SEEN538_RS10370

72. Fatty-Acid- Coenzyme A Ligase (Hexadecenoate)
   ATP + CoA + Hexadecenoate (n-C16:1) ⇌ AMP + Hexadecenoyl-CoA (n-C16:1CoA) + Diphosphate  (cytosol)
   Genes: WP_000758418.1 or SEEN538_RS10370

73. C180 Fatty Acid Activation, EC 6.2.1.3
   ATP + CoA + octadecanoate (n-C18:0) → AMP + Diphosphate + Stearoyl-CoA (n-C18:0CoA)  (cytosol)
   Genes: SEEN538_RS10370 or WP_000758418.1

74. C181 Fatty Acid Activation, EC 6.2.1.3
   ATP + CoA + octadecenoate (n-C18:1) → AMP + Octadecenoyl-CoA (n-C18:1CoA) + Diphosphate  (cytosol)
   Genes: WP_000758418.1 or SEEN538_RS10370

75. fatty-acid--CoA ligase (ANTEISO15), EC 6.2.1.3
   ATP + CoA + Fatty acid (Anteiso-C15:0) ⇌ fa4coa,Anteiso-C15:0 CoA Anteisopentadecanoyl-CoA + AMP + Diphosphate  (cytosol)
   Genes: SEEN538_RS10370 or WP_000758418.1

76. fatty-acid--CoA ligase (ANTEISO17), EC 6.2.1.3
   ATP + CoA + Fatty acid (Anteiso-C17:0) ⇌ fa12coa,Anteiso-C17:0 CoA Anteisoheptadecanoyl-CoA + AMP + Diphosphate  (cytosol)
   Genes: WP_000758418.1 or SEEN538_RS10370

77. fatty-acid--CoA ligase (ISO14), EC 6.2.1.3
   ATP + CoA + Fatty acid (Iso-C14:0) ⇌ AMP + fa1coa,Iso-C14:0 CoA Isotetradecanoyl-CoA + Diphosphate  (cytosol)
   Genes: WP_000758418.1 or SEEN538_RS10370

78. fatty-acid--CoA ligase (ISO15), EC 6.2.1.3
   ATP + CoA + Fatty acid (Iso-C15:0) ⇌ AMP + fa3coa,Iso-C15:0 CoA Isopentadecanoyl-CoA + Diphosphate  (cytosol)
   Genes: SEEN538_RS10370 or WP_000758418.1

79. fatty-acid--CoA ligase (ISO16), EC 6.2.1.3
   ATP + CoA + Fatty acid (iso-C16:0) ⇌ AMP + fa6coa,Iso-C16:0 CoA Isohexadecanoyl-CoA + Diphosphate  (cytosol)
   Genes: SEEN538_RS10370 or WP_000758418.1

80. fatty-acid--CoA ligase (ISO17), EC 6.2.1.3
   ATP + CoA + Fatty acid (Iso-C17:0) ⇌ AMP + fa11coa, Iso-C17:0 CoA Isoheptadecanoyl-CoA + Diphosphate  (cytosol)
   Genes: SEEN538_RS10370 or WP_000758418.1

81. 3-hydroxyacyl-CoA dehydrogenase (acetoacetyl-CoA), EC 1.1.1.35
   Acetoacetyl-CoA + H+ + NADH ⇌ (S)-3-hydroxybutanoyl-CoA(4-) + NAD+  (cytosol)
   Genes: ((SEEN538_RS23685 or SEEN538_RS07285) and unknown gene) or (SEEN538_RS07285 or SEEN538_RS23685)

82. 3-hydroxyacyl-CoA dehydratase (3-hydroxybutanoyl-CoA), EC 4.2.1.17
   (S)-3-hydroxybutanoyl-CoA(4-) ⇌ crotonoyl-CoA(4-) + H2O  (cytosol)
   Genes: SEEN538_RS23685 or SEEN538_RS07285

83. 3-hydroxyacyl-CoA dehydrogenase (3-oxohexanoyl-CoA), EC 1.1.1.35
   3-Oxohexanoyl-CoA + H+ + NADH ⇌ (S)-3-Hydroxyhexanoyl-CoA + NAD+  (cytosol)
   Genes: (unknown gene and (SEEN538_RS07285 or SEEN538_RS23685)) or (SEEN538_RS07285 or SEEN538_RS23685)

84. 3-hydroxyacyl-CoA dehydrogenase (3-oxooctanoyl-CoA), EC 1.1.1.35
   3-Oxooctanoyl-CoA + H+ + NADH ⇌ (S)-3-Hydroxyoctanoyl-CoA + NAD+  (cytosol)
   Genes: ((SEEN538_RS07285 or SEEN538_RS23685) and unknown gene) or (SEEN538_RS23685 or SEEN538_RS07285)

85. 3-hydroxyacyl-CoA dehydratase (3-hydroxyoctanoyl-CoA), EC 4.2.1.17
   (S)-3-Hydroxyoctanoyl-CoA ⇌ H2O + trans-Oct-2-enoyl-CoA  (cytosol)
   Genes: SEEN538_RS07285 or SEEN538_RS23685

86. 3-hydroxyacyl-CoA dehydrogenase (3-oxodecanoyl-CoA), EC 1.1.1.35
   3-Oxodecanoyl-CoA + H+ + NADH ⇌ (S)-3-Hydroxydecanoyl-CoA + NAD+  (cytosol)
   Genes: (unknown gene and (SEEN538_RS23685 or SEEN538_RS07285)) or (SEEN538_RS23685 or SEEN538_RS07285)

87. 3-hydroxyacyl-CoA dehydratase (3-hydroxydecanoyl-CoA), EC 4.2.1.17
   (S)-3-Hydroxydecanoyl-CoA ⇌ trans-Dec-2-enoyl-CoA + H2O  (cytosol)
   Genes: SEEN538_RS23685 or SEEN538_RS07285

88. 3-hydroxyacyl-CoA dehydrogenase (3-oxododecanoyl-CoA), EC 1.1.1.35
   3-Oxododecanoyl-CoA + H+ + NADH ⇌ (S)-3-Hydroxydodecanoyl-CoA + NAD+  (cytosol)
   Genes: ((SEEN538_RS23685 or SEEN538_RS07285) and unknown gene) or (SEEN538_RS23685 or SEEN538_RS07285)

89. 3-hydroxyacyl-CoA dehydratase (3-hydroxydodecanoyl-CoA), EC 4.2.1.17
   (S)-3-Hydroxydodecanoyl-CoA ⇌ trans-Dodec-2-enoyl-CoA + H2O  (cytosol)
   Genes: SEEN538_RS07285 or SEEN538_RS23685

90. 3-hydroxyacyl-CoA dehydrogenase (3-oxotetradecanoyl-CoA), EC 1.1.1.35
   3-Oxotetradecanoyl-CoA + H+ + NADH ⇌ (S)-3-Hydroxytetradecanoyl-CoA + NAD+  (cytosol)
   Genes: (unknown gene and (SEEN538_RS07285 or SEEN538_RS23685)) or (SEEN538_RS23685 or SEEN538_RS07285)

91. 3-hydroxyacyl-CoA dehydratase (3-hydroxytetradecanoyl-CoA), EC 4.2.1.17
   (S)-3-Hydroxytetradecanoyl-CoA ⇌ H2O + trans-Tetradec-2-enoyl-CoA  (cytosol)
   Genes: SEEN538_RS07285 or SEEN538_RS23685

92. 3-hydroxyacyl-CoA dehydrogenase (3-oxohexadecanoyl-CoA), EC 1.1.1.35
   3-oxopalmitoyl-CoA(4-) + H+ + NADH ⇌ (S)-3-Hydroxyhexadecanoyl-CoA + NAD+  (cytosol)
   Genes: (unknown gene and (SEEN538_RS23685 or SEEN538_RS07285)) or (SEEN538_RS23685 or SEEN538_RS07285)

93. 3-hydroxyacyl-CoA dehydratase (3-hydroxyhexadecanoyl-CoA), EC 4.2.1.17
   (S)-3-Hydroxyhexadecanoyl-CoA ⇌ H2O + trans-Hexadec-2-enoyl-CoA  (cytosol)
   Genes: SEEN538_RS23685 or SEEN538_RS07285

94. 3-hydroxyadipyl-CoA dehydrogenase (NADH), EC 1.1.1.35
   (3S)-3-Hydroxyadipyl-CoA + NAD+ → H+ + NADH + 3-Oxoadipyl-CoA  (cytosol)
   Genes: (unknown gene and (SEEN538_RS23685 or SEEN538_RS07285)) or (SEEN538_RS07285 or SEEN538_RS23685)

95. beta-ketoacyl-ACP synthase, EC 2.3.1.41
   Acetyl-ACP + H+ + Malonyl-[acyl-carrier protein] → acyl carrier protein + Acetoacetyl-ACP + CO2  (cytosol)
   Genes: (SEEN538_RS13730 and SEEN538_RS13750) or SEEN538_RS07335 or WP_000665980.1

96. 3-oxoacyl-[acyl-carrier-protein] reductase (n-C4:0), EC 1.1.1.100
   Acetoacetyl-ACP + H+ + NADPH ⇌ (3R)-3-Hydroxyacyl-[acyl-carrier protein] + NADP+  (cytosol)
   Genes: SEEN538_RS13740 or WP_000665980.1

97. 3-hydroxyacyl-[acyl-carrier-protein] dehydratase (n-C4:0), EC 4.2.1.59
   (3R)-3-Hydroxyacyl-[acyl-carrier protein] → But-2-enoyl-[acyl-carrier protein] + H2O  (cytosol)

98. enoyl-[acyl-carrier-protein] reductase (NADH) (n-C4:0), EC 1.3.1.9
   But-2-enoyl-[acyl-carrier protein] + H+ + NADH → Butyryl-ACP (n-C4:0ACP) + NAD+  (cytosol)
   Genes: SEEN538_RS11030 or WP_000665980.1

99. 3-oxoacyl-[acyl-carrier-protein] synthase (n-C6:0), EC 2.3.1.41
   Butyryl-ACP (n-C4:0ACP) + H+ + Malonyl-[acyl-carrier protein] → 3-Oxohexanoyl-[acyl-carrier protein] + acyl carrier protein + CO2  (cytosol)
   Genes: (SEEN538_RS13730 and SEEN538_RS13750) or SEEN538_RS07335 or WP_000665980.1

100. 3-oxoacyl-[acyl-carrier-protein] reductase (n-C6:0), EC 1.1.1.100
   3-Oxohexanoyl-[acyl-carrier protein] + H+ + NADPH ⇌ (R)-3-Hydroxyhexanoyl-[acyl-carrier protein] + NADP+  (cytosol)
   Genes: SEEN538_RS13740 or WP_000665980.1

101. 3-hydroxyacyl-[acyl-carrier-protein] dehydratase (n-C6:0), EC 4.2.1.59
   (R)-3-Hydroxyhexanoyl-[acyl-carrier protein] → H2O + trans-Hex-2-enoyl-[acyl-carrier protein]  (cytosol)
   Genes: WP_000665980.1

102. enoyl-[acyl-carrier-protein] reductase (NADH) (n-C6:0), EC 1.3.1.9
   H+ + NADH + trans-Hex-2-enoyl-[acyl-carrier protein] → Hexanoyl-ACP (n-C6:0ACP) + NAD+  (cytosol)
   Genes: SEEN538_RS11030 or WP_000665980.1

103. 3-oxoacyl-[acyl-carrier-protein] synthase (n-C8:0), EC 2.3.1.41
   H+ + Hexanoyl-ACP (n-C6:0ACP) + Malonyl-[acyl-carrier protein] → 3-Oxooctanoyl-[acyl-carrier protein] + acyl carrier protein + CO2  (cytosol)
   Genes: (SEEN538_RS13730 and SEEN538_RS13750) or SEEN538_RS07335 or WP_000665980.1

104. 3-oxoacyl-[acyl-carrier-protein] reductase (n-C8:0), EC 1.1.1.100
   3-Oxooctanoyl-[acyl-carrier protein] + H+ + NADPH ⇌ (R)-3-Hydroxyoctanoyl-[acyl-carrier protein] + NADP+  (cytosol)
   Genes: SEEN538_RS13740 or WP_000665980.1

105. 3-hydroxyacyl-[acyl-carrier-protein] dehydratase (n-C8:0), EC 4.2.1.59
   (R)-3-Hydroxyoctanoyl-[acyl-carrier protein] → H2O + trans-Oct-2-enoyl-[acyl-carrier protein]  (cytosol)
   Genes: WP_000665980.1

106. enoyl-[acyl-carrier-protein] reductase (NADH) (n-C8:0), EC 1.3.1.9
   H+ + NADH + trans-Oct-2-enoyl-[acyl-carrier protein] → NAD+ + Octanoyl-ACP (n-C8:0ACP)  (cytosol)
   Genes: SEEN538_RS11030 or WP_000665980.1

107. 3-oxoacyl-[acyl-carrier-protein] synthase (n-C10:0), EC 2.3.1.41
   H+ + Malonyl-[acyl-carrier protein] + Octanoyl-ACP (n-C8:0ACP) → 3-Oxodecanoyl-[acyl-carrier protein] + acyl carrier protein + CO2  (cytosol)
   Genes: (SEEN538_RS13750 and SEEN538_RS13730) or SEEN538_RS07335 or WP_000665980.1

108. 3-oxoacyl-[acyl-carrier-protein] reductase (n-C10:0), EC 1.1.1.100
   3-Oxodecanoyl-[acyl-carrier protein] + H+ + NADPH ⇌ (R)-3-Hydroxydecanoyl-[acyl-carrier protein] + NADP+  (cytosol)
   Genes: SEEN538_RS13740 or WP_000665980.1

109. 3-hydroxyacyl-[acyl-carrier-protein] dehydratase (n-C10:0), EC 4.2.1.59
   (R)-3-Hydroxydecanoyl-[acyl-carrier protein] → H2O + trans-Dec-2-enoyl-[acyl-carrier protein]  (cytosol)
   Genes: WP_000665980.1

110. enoyl-[acyl-carrier-protein] reductase (NADH) (n-C10:0), EC 1.3.1.9
   H+ + NADH + trans-Dec-2-enoyl-[acyl-carrier protein] → Decanoyl-ACP (n-C10:0ACP) + NAD+  (cytosol)
   Genes: SEEN538_RS11030 or WP_000665980.1

111. 3-oxoacyl-[acyl-carrier-protein] synthase (n-C12:0), EC 2.3.1.41
   Decanoyl-ACP (n-C10:0ACP) + H+ + Malonyl-[acyl-carrier protein] → 3-Oxododecanoyl-[acyl-carrier protein] + acyl carrier protein + CO2  (cytosol)
   Genes: (SEEN538_RS13730 and SEEN538_RS13750) or SEEN538_RS07335 or WP_000665980.1

112. 3-oxoacyl-[acyl-carrier-protein] reductase (n-C12:0), EC 1.1.1.100
   3-Oxododecanoyl-[acyl-carrier protein] + H+ + NADPH ⇌ (R)-3-Hydroxydodecanoyl-[acyl-carrier protein] + NADP+  (cytosol)
   Genes: SEEN538_RS13740 or WP_000665980.1

113. 3-hydroxyacyl-[acyl-carrier-protein] dehydratase (n-C12:0), EC 4.2.1.59
   (R)-3-Hydroxydodecanoyl-[acyl-carrier protein] → H2O + trans-Dodec-2-enoyl-[acyl-carrier protein]  (cytosol)
   Genes: WP_000665980.1

114. enoyl-[acyl-carrier-protein] reductase (NADH) (n-C12:0), EC 1.3.1.9
   H+ + NADH + trans-Dodec-2-enoyl-[acyl-carrier protein] → Dodecanoyl-ACP (n-C12:0ACP) + NAD+  (cytosol)
   Genes: SEEN538_RS11030 or WP_000665980.1

115. 3-oxoacyl-[acyl-carrier-protein] synthase (n-C14:0), EC 2.3.1.41
   Dodecanoyl-ACP (n-C12:0ACP) + H+ + Malonyl-[acyl-carrier protein] → 3-Oxotetradecanoyl-[acyl-carrier protein] + acyl carrier protein + CO2  (cytosol)
   Genes: (SEEN538_RS13750 and SEEN538_RS13730) or SEEN538_RS07335 or WP_000665980.1

116. 3-oxoacyl-[acyl-carrier-protein] reductase (n-C14:0), EC 1.1.1.100
   3-Oxotetradecanoyl-[acyl-carrier protein] + H+ + NADPH ⇌ (R)-3-Hydroxytetradecanoyl-[acyl-carrier protein] + NADP+  (cytosol)
   Genes: SEEN538_RS13740 or WP_000665980.1

117. 3-hydroxyacyl-[acyl-carrier-protein] dehydratase (n-C14:0), EC 4.2.1.59
   (R)-3-Hydroxytetradecanoyl-[acyl-carrier protein] → H2O + trans-Tetradec-2-enoyl-[acyl-carrier protein]  (cytosol)
   Genes: WP_000665980.1

118. enoyl-[acyl-carrier-protein] reductase (NADH) (n-C14:0), EC 1.3.1.9
   H+ + NADH + trans-Tetradec-2-enoyl-[acyl-carrier protein] → Myristoyl-ACP (n-C14:0ACP) + NAD+  (cytosol)
   Genes: SEEN538_RS11030 or WP_000665980.1

119. 3-oxoacyl-[acyl-carrier-protein] synthase (n-C16:0), EC 2.3.1.41
   H+ + Malonyl-[acyl-carrier protein] + Myristoyl-ACP (n-C14:0ACP) → 3-Oxohexadecanoyl-[acyl-carrier protein] + acyl carrier protein + CO2  (cytosol)
   Genes: (SEEN538_RS13750 and SEEN538_RS13730) or SEEN538_RS07335 or WP_000665980.1

120. 3-oxoacyl-[acyl-carrier-protein] reductase (n-C16:0), EC 1.1.1.100
   3-Oxohexadecanoyl-[acyl-carrier protein] + H+ + NADPH ⇌ R-3-hydroxypalmitoyl-[acyl-carrier protein] + NADP+  (cytosol)
   Genes: SEEN538_RS13740 or WP_000665980.1

121. 3-hydroxyacyl-[acyl-carrier-protein] dehydratase (n-C16:0), EC 4.2.1.59
   R-3-hydroxypalmitoyl-[acyl-carrier protein] → H2O + trans-Hexadec-2-enoyl-[acyl-carrier protein]  (cytosol)
   Genes: WP_000665980.1

122. enoyl-[acyl-carrier-protein] reductase (NADH) (n-C16:0), EC 1.3.1.9
   H+ + NADH + trans-Hexadec-2-enoyl-[acyl-carrier protein] → NAD+ + Palmitoyl-ACP (n-C16:0ACP)  (cytosol)
   Genes: SEEN538_RS11030 or WP_000665980.1

123. 3-oxoacyl-[acyl-carrier-protein] synthase (n-C18:0), EC 2.3.1.41
   H+ + Malonyl-[acyl-carrier protein] + Palmitoyl-ACP (n-C16:0ACP) → 3-Oxooctadecanoyl-[acyl-carrier protein] + acyl carrier protein + CO2  (cytosol)
   Genes: SEEN538_RS13730 and SEEN538_RS13750

124. 3-oxoacyl-[acyl-carrier-protein] reductase (n-C18:0), EC 1.1.1.100
   3-Oxooctadecanoyl-[acyl-carrier protein] + H+ + NADPH ⇌ (R)-3-Hydroxyoctadecanoyl-[acyl-carrier protein] + NADP+  (cytosol)
   Genes: SEEN538_RS13740

125. 3-hydroxyacyl-[acyl-carrier-protein] dehydratase (n-C18:0), EC 4.2.1.59
   (R)-3-Hydroxyoctadecanoyl-[acyl-carrier protein] → H2O + trans-octadec-2-enoyl-[acyl-carrier protein]  (cytosol)

126. enoyl-[acyl-carrier-protein] reductase (NADH) (n-C18:0), EC 1.3.1.9
   H+ + NADH + trans-octadec-2-enoyl-[acyl-carrier protein] → NAD+ + Octadecanoyl-ACP (n-C18:0ACP)  (cytosol)
   Genes: SEEN538_RS11030

127. Palmitoyl Coenzyme A Hydrolase
   docosanoylcoa + H2O ⇌ CoA + Behenic acid + H+  (cytosol)
   Genes: WP_000425488.1 or SEEN538_RS08260

128. Palmitoyl Coenzyme A Hydrolase, EC 3.1.2.2
   H2O + tetracosanoyl-CoA (n-C24:0CoA) ⇌ CoA + H+ + lignocerate  (cytosol)
   Genes: WP_000425488.1 or SEEN538_RS08260

129. RE3237
   H2O + nervonyl coenzyme A ⇌ CoA + H+ + nervonate  (cytosol)
   Genes: SEEN538_RS08260 or WP_000425488.1

130. RE3238
   11-cis-eicosenoyl-CoA + H2O ⇌ Eicosenoic acid + CoA + H+  (cytosol)
   Genes: SEEN538_RS08260 or WP_000425488.1

131. RE3239
   cis-13-docosenoyl-CoA + H2O ⇌ CoA + docosenoic acid (C22:1) + H+  (cytosol)
   Genes: WP_000425488.1 or SEEN538_RS08260

Genes: WP_000665980.1, SEEN538_RS13740, SEEN538_RS13750, SEEN538_RS13730, SEEN538_RS07335, SEEN538_RS11030, SEEN538_RS23685, SEEN538_RS07285, WP_000758418.1, SEEN538_RS10370, WP_000425488.1, SEEN538_RS08260

Subsystem: Fatty acid synthesis